KBase model GCF_000347695.1: Arginine and proline metabolism
Organism: Bifidobacterium thermophilum RBL67
16 reactions and 13 genes.
The model file names no subsystems; reactions are grouped by the subsystem or pathway that their identifiers have in BiGG, VMH, KEGG or MetaCyc, so a group may be only a fragment of its pathway.

- 2-Oxoglutarate + N-Acetylornithine <=> L-Glutamate + 2-Acetamido-5-oxopentanoate in the cytosol. N2-Acetyl-L-ornithine:2-oxoglutarate aminotransferase (EC 2.6.1.11), encoded by D805_RS08260.
- ATP + L-Glutamate <=> ADP + L-Glutamyl 5-phosphate in the cytosol. ATP:L-glutamate 5-phosphotransferase (EC 2.7.2.11), encoded by D805_RS07115.
- NADPH + H+ + L-Glutamyl 5-phosphate => NADP + Phosphate + L-Glutamate5-semialdehyde in the cytosol. L-glutamate-5-semialdehyde:NADP+ 5-oxidoreductase (phosphorylating) (EC 1.2.1.41), encoded by D805_RS08155.
- L-Glutamate5-semialdehyde => H2O + H+ + 1-Pyrroline-5-carboxylate in the cytosol. L-glutamate 5-semialdehyde dehydratase (spontaneous), no gene assigned.
- NADP + L-Proline <=> NADPH + 2 H+ + 1-Pyrroline-5-carboxylate in the cytosol. L-Proline:NADP+ 5-oxidoreductase (EC 1.5.1.2), encoded by D805_RS03575 and D805_RS03580.
- NAD + L-Proline <=> NADH + 2 H+ + 1-Pyrroline-5-carboxylate in the cytosol. L-Proline:NAD+ 5-oxidoreductase (EC 1.5.1.2), encoded by D805_RS03575 and D805_RS03580.
- Acetyl-CoA + L-Glutamate => CoA + H+ + N-Acetyl-L-glutamate in the cytosol. Acetyl-CoA:L-glutamate N-acetyltransferase (EC 2.3.1.1), encoded by D805_RS08270.
- L-Glutamate + N-Acetylornithine <=> Ornithine + N-Acetyl-L-glutamate in the cytosol. N2-Acetyl-L-ornithine:L-glutamate N-acetyltransferase (EC 2.3.1.35), encoded by D805_RS08270.
- Ornithine + Carbamoylphosphate => Phosphate + H+ + Citrulline in the cytosol. Carbamoyl-phosphate:L-ornithine carbamoyltransferase (EC 2.1.3.3), encoded by D805_RS08255.
- Ornithine + H+ => CO2 + Putrescine in the cytosol. L-ornithine carboxy-lyase (putrescine-forming) (EC 4.1.1.17), no gene assigned.
- ATP + N-Acetyl-L-glutamate <=> ADP + n-acetylglutamyl-phosphate in the cytosol. ATP:N-acetyl-L-glutamate 5-phosphotransferase (EC 2.7.2.8), encoded by D805_RS08265.
- NADPH + H+ + n-acetylglutamyl-phosphate => NADP + Phosphate + 2-Acetamido-5-oxopentanoate in the cytosol. N-acetyl-L-glutamate-5-semialdehyde:NADP+ 5-oxidoreductase (phosphrylating) (EC 1.2.1.38), encoded by D805_RS08275.
- H2O + NADP + 4-Aminobutanal => NADPH + 2 H+ + GABA in the cytosol. 4-Aminobutyraldehyde:NAD+ oxidoreductase (EC 1.2.1.3), encoded by D805_RS05425.
- H2O + NAD + 4-Aminobutanal => NADH + 2 H+ + GABA in the cytosol. 4-aminobutanal:NAD+ 1-oxidoreductase (EC 1.2.1.-, 1.2.1.19, 1.2.1.3), encoded by D805_RS05425.
- 5-Aminopentanoate + Lipoate <=> D-Proline + Dihydrolipoate in the cytosol. 5-Aminopentanoate:lipoate oxidoreductase (cyclizing) (EC 1.21.4.1, 1.4.1.12), encoded by D805_RS06475 or D805_RS06485 or D805_RS06485.
- L-Proline <=> D-Proline in the cytosol. proline racemase (EC 5.1.1.4), encoded by D805_RS06465.

Genes: D805_RS07115, D805_RS08270, D805_RS08260, D805_RS08265, D805_RS03575, D805_RS03580, D805_RS05425, D805_RS06475, D805_RS06485, D805_RS08155, D805_RS08275, D805_RS08255, D805_RS06465